Pathway: Biosynthesis of amino acids - Panacibacter ginsenosidivorans
KEGG pathway pgin01230
Organism: Panacibacter ginsenosidivorans (Prokaryotes > Bacteria > Bacteroidota > Panacibacter)
Genes are placed on KEGG's reference pathway by orthology. The organism may not use every step.
Class: Pathway map

Valine/isoleucine biosynthesis, pyruvate => valine / 2-oxobutanoate => isoleucine (module M00019, complete in this genome)
(1) Pyruvate => (S)-2-Acetolactate. (S)-2-Acetolactate + CO2 <=> 2 Pyruvate (R00226, EC 2.2.1.6). Catalysed by acetolactate synthase I/II/III large subunit: ilvB (FRZ67_07305); acetolactate synthase I/III small subunit: ilvN (FRZ67_07310).
(2) (S)-2-Acetolactate <=> 3-Hydroxy-3-methyl-2-oxobutanoic acid (R05071, EC 1.1.1.86). Catalysed by ketol-acid reductoisomerase: ilvC (FRZ67_07315).
(3) 3-Hydroxy-3-methyl-2-oxobutanoic acid => (R)-2,3-Dihydroxy-3-methylbutanoate. (R)-2,3-Dihydroxy-3-methylbutanoate + NADP+ <=> 3-Hydroxy-3-methyl-2-oxobutanoic acid + NADPH + H+ (R04440, EC 1.1.1.86). Catalysed by ketol-acid reductoisomerase: ilvC.
- Alternative to steps 2-3: (S)-2-Acetolactate => (R)-2,3-Dihydroxy-3-methylbutanoate. (R)-2,3-Dihydroxy-3-methylbutanoate + NADP+ <=> (S)-2-Acetolactate + NADPH + H+ (R04439, EC 1.1.1.86). Catalysed by ketol-acid reductoisomerase: ilvC.
(4) (R)-2,3-Dihydroxy-3-methylbutanoate => 3-Methyl-2-oxobutanoic acid. (R)-2,3-Dihydroxy-3-methylbutanoate <=> 3-Methyl-2-oxobutanoic acid + H2O (R04441, EC 4.2.1.9). Catalysed by dihydroxy-acid dehydratase: ilvD (FRZ67_07290).
(5) 3-Methyl-2-oxobutanoic acid <=> L-Valine. L-Valine + 2-Oxoglutarate <=> 3-Methyl-2-oxobutanoic acid + L-Glutamate (R01214, EC 2.6.1.42). Catalysed by branched-chain amino acid aminotransferase: FRZ67_07285, FRZ67_07495, FRZ67_08705.
(6) New starting compound: 2-Oxobutanoate => (S)-2-Aceto-2-hydroxybutanoate. Pyruvate + 2-Oxobutanoate <=> (S)-2-Aceto-2-hydroxybutanoate + CO2 (R08648, EC 2.2.1.6). Catalysed by acetolactate synthase I/II/III large subunit: ilvB; acetolactate synthase I/III small subunit: ilvN.
(7) (S)-2-Aceto-2-hydroxybutanoate <=> (R)-3-Hydroxy-3-methyl-2-oxopentanoate (R05069, EC 1.1.1.86). Catalysed by ketol-acid reductoisomerase: ilvC.
(8) (R)-3-Hydroxy-3-methyl-2-oxopentanoate => (R)-2,3-Dihydroxy-3-methylpentanoate. (R)-2,3-Dihydroxy-3-methylpentanoate + NADP+ <=> (R)-3-Hydroxy-3-methyl-2-oxopentanoate + NADPH + H+ (R05068, EC 1.1.1.86). Catalysed by ketol-acid reductoisomerase: ilvC.
(9) (R)-2,3-Dihydroxy-3-methylpentanoate => (S)-3-Methyl-2-oxopentanoic acid. (R)-2,3-Dihydroxy-3-methylpentanoate <=> (S)-3-Methyl-2-oxopentanoic acid + H2O (R05070, EC 4.2.1.9). Catalysed by dihydroxy-acid dehydratase: ilvD.
(10) (S)-3-Methyl-2-oxopentanoic acid <=> L-Isoleucine. L-Isoleucine + 2-Oxoglutarate <=> (S)-3-Methyl-2-oxopentanoic acid + L-Glutamate (R02199, EC 2.6.1.42). Catalysed by branched-chain amino acid aminotransferase: FRZ67_07285, FRZ67_07495, FRZ67_08705.

Lysine biosynthesis, DAP aminotransferase pathway, aspartate => lysine (module M00527, complete in this genome)
(1) L-Aspartate => 4-Phospho-L-aspartate. ATP + L-Aspartate <=> ADP + 4-Phospho-L-aspartate (R00480, EC 2.7.2.4). Catalysed by aspartate kinase: FRZ67_00330, FRZ67_22395; bifunctional aspartokinase / homoserine dehydrogenase 1: thrA (FRZ67_04215).
(2) 4-Phospho-L-aspartate => L-Aspartate 4-semialdehyde. L-Aspartate 4-semialdehyde + Orthophosphate + NADP+ <=> 4-Phospho-L-aspartate + NADPH + H+ (R02291, EC 1.2.1.11). Catalysed by aspartate-semialdehyde dehydrogenase: FRZ67_14485.
(3) L-Aspartate 4-semialdehyde => (2S,4S)-4-Hydroxy-2,3,4,5-tetrahydrodipicolinate. L-Aspartate 4-semialdehyde + Pyruvate <=> (2S,4S)-4-Hydroxy-2,3,4,5-tetrahydrodipicolinate + H2O (R10147, EC 4.3.3.7). Catalysed by 4-hydroxy-tetrahydrodipicolinate synthase: FRZ67_19455.
(4) (2S,4S)-4-Hydroxy-2,3,4,5-tetrahydrodipicolinate => 2,3,4,5-Tetrahydrodipicolinate. 2,3,4,5-Tetrahydrodipicolinate + NAD+ + H2O <=> (2S,4S)-4-Hydroxy-2,3,4,5-tetrahydrodipicolinate + NADH + H+ (R04198, EC 1.17.1.8). Catalysed by 4-hydroxy-tetrahydrodipicolinate reductase: dapB (FRZ67_08790). Alternatively: 2,3,4,5-Tetrahydrodipicolinate + NADP+ + H2O <=> (2S,4S)-4-Hydroxy-2,3,4,5-tetrahydrodipicolinate + NADPH + H+ (R04199, EC 1.17.1.8). Catalysed by 4-hydroxy-tetrahydrodipicolinate reductase: dapB.
(5) 2,3,4,5-Tetrahydrodipicolinate => LL-2,6-Diaminoheptanedioate. LL-2,6-Diaminoheptanedioate + 2-Oxoglutarate <=> 2,3,4,5-Tetrahydrodipicolinate + L-Glutamate + H2O (R07613, EC 2.6.1.83). Catalysed by LL-diaminopimelate aminotransferase: FRZ67_07055.
(6) LL-2,6-Diaminoheptanedioate <=> meso-2,6-Diaminoheptanedioate (R02735, EC 5.1.1.7). Catalysed by diaminopimelate epimerase: FRZ67_20560.
(7) meso-2,6-Diaminoheptanedioate => L-Lysine. meso-2,6-Diaminoheptanedioate <=> L-Lysine + CO2 (R00451, EC 4.1.1.20). Catalysed by diaminopimelate decarboxylase: lysA (FRZ67_08910).

Histidine biosynthesis, PRPP => histidine (module M00026, complete in this genome)
(1) 5-Phospho-alpha-D-ribose 1-diphosphate => 1-(5-Phospho-D-ribosyl)-ATP. 1-(5-Phospho-D-ribosyl)-ATP + Diphosphate <=> ATP + 5-Phospho-alpha-D-ribose 1-diphosphate (R01071, EC 2.4.2.17). Catalysed by ATP phosphoribosyltransferase: FRZ67_22480.
(2) 1-(5-Phospho-D-ribosyl)-ATP => Phosphoribosyl-AMP. 1-(5-Phospho-D-ribosyl)-ATP + H2O <=> Phosphoribosyl-AMP + Diphosphate (R04035, EC 3.6.1.31). Catalysed by phosphoribosyl-AMP cyclohydrolase / phosphoribosyl-ATP pyrophosphohydrolase: FRZ67_22005.
(3) Phosphoribosyl-AMP => 5-(5-Phospho-D-ribosylaminoformimino)-1-(5-phosphoribosyl)-imidazole-4-carboxamide. Phosphoribosyl-AMP + H2O <=> 5-(5-Phospho-D-ribosylaminoformimino)-1-(5-phosphoribosyl)-imidazole-4-carboxamide (R04037, EC 3.5.4.19). Catalysed by phosphoribosyl-AMP cyclohydrolase / phosphoribosyl-ATP pyrophosphohydrolase: FRZ67_22005.
(4) 5-(5-Phospho-D-ribosylaminoformimino)-1-(5-phosphoribosyl)-imidazole-4-carboxamide <=> N-(5'-Phospho-D-1'-ribulosylformimino)-5-amino-1-(5''-phospho-D-ribosyl)-4-imidazolecarboxamide (R04640, EC 5.3.1.16). Catalysed by phosphoribosylformimino-5-aminoimidazole carboxamide ribotide isomerase: hisA (FRZ67_02430).
(5) N-(5'-Phospho-D-1'-ribulosylformimino)-5-amino-1-(5''-phospho-D-ribosyl)-4-imidazolecarboxamide => D-erythro-1-(Imidazol-4-yl)glycerol 3-phosphate. N-(5'-Phospho-D-1'-ribulosylformimino)-5-amino-1-(5''-phospho-D-ribosyl)-4-imidazolecarboxamide + L-Glutamine <=> D-erythro-1-(Imidazol-4-yl)glycerol 3-phosphate + 1-(5'-Phosphoribosyl)-5-amino-4-imidazolecarboxamide + L-Glutamate (R04558, EC 4.3.2.10). Catalysed by imidazole glycerol-phosphate synthase subunit HisF: hisF (FRZ67_02435); imidazole glycerol-phosphate synthase subunit HisH: hisH (FRZ67_02420).
(6) D-erythro-1-(Imidazol-4-yl)glycerol 3-phosphate => 3-(Imidazol-4-yl)-2-oxopropyl phosphate. D-erythro-1-(Imidazol-4-yl)glycerol 3-phosphate <=> 3-(Imidazol-4-yl)-2-oxopropyl phosphate + H2O (R03457, EC 4.2.1.19). Catalysed by imidazoleglycerol-phosphate dehydratase / histidinol-phosphatase: hisB (FRZ67_22505).
(7) 3-(Imidazol-4-yl)-2-oxopropyl phosphate => L-Histidinol phosphate. L-Histidinol phosphate + 2-Oxoglutarate <=> 3-(Imidazol-4-yl)-2-oxopropyl phosphate + L-Glutamate (R03243, EC 2.6.1.9). Catalysed by histidinol-phosphate aminotransferase: hisC (FRZ67_18645), hisC (FRZ67_22490).
(8) L-Histidinol phosphate => L-Histidinol. L-Histidinol phosphate + H2O <=> L-Histidinol + Orthophosphate (R03013, EC 3.1.3.15). Catalysed by imidazoleglycerol-phosphate dehydratase / histidinol-phosphatase: hisB.
(9) L-Histidinol => L-Histidinal. L-Histidinol + NAD+ <=> L-Histidinal + NADH + H+ (R03012, EC 1.1.1.23). Catalysed by histidinol dehydrogenase: hisD (FRZ67_22485).
(10) L-Histidinal => L-Histidine. L-Histidinal + H2O + NAD+ <=> L-Histidine + NADH + H+ (R01163, EC 1.1.1.23). Catalysed by histidinol dehydrogenase: hisD.

Tryptophan biosynthesis, chorismate => tryptophan (module M00023, complete in this genome)
(1) Chorismate => Anthranilate. Chorismate + Ammonia <=> Anthranilate + Pyruvate + H2O (R00985, EC 4.1.3.27). Catalysed by anthranilate synthase component I: FRZ67_02370; anthranilate synthase component II: FRZ67_02375. Alternatively: Chorismate + L-Glutamine <=> Anthranilate + Pyruvate + L-Glutamate (R00986, EC 4.1.3.27). Catalysed by anthranilate synthase component I: FRZ67_02370; anthranilate synthase component II: FRZ67_02375.
(2) Anthranilate => N-(5-Phospho-D-ribosyl)anthranilate. N-(5-Phospho-D-ribosyl)anthranilate + Diphosphate <=> Anthranilate + 5-Phospho-alpha-D-ribose 1-diphosphate (R01073, EC 2.4.2.18). Catalysed by anthranilate phosphoribosyltransferase: trpD (FRZ67_02380).
(3) N-(5-Phospho-D-ribosyl)anthranilate <=> 1-(2-Carboxyphenylamino)-1-deoxy-D-ribulose 5-phosphate (R03509, EC 5.3.1.24). Catalysed by phosphoribosylanthranilate isomerase: FRZ67_02390, FRZ67_10495.
(4) 1-(2-Carboxyphenylamino)-1-deoxy-D-ribulose 5-phosphate => Indoleglycerol phosphate. 1-(2-Carboxyphenylamino)-1-deoxy-D-ribulose 5-phosphate <=> Indoleglycerol phosphate + CO2 + H2O (R03508, EC 4.1.1.48). Catalysed by indole-3-glycerol phosphate synthase: trpC (FRZ67_02385).
(5) Indoleglycerol phosphate => L-Tryptophan. L-Serine + Indoleglycerol phosphate <=> L-Tryptophan + D-Glyceraldehyde 3-phosphate + H2O (R02722, EC 4.2.1.20). Catalysed by tryptophan synthase alpha chain: FRZ67_02415; tryptophan synthase beta chain: trpB (FRZ67_02410).

Glycolysis, core module involving three-carbon compounds (module M00002, complete in this genome)
(1) Glycerone phosphate <=> D-Glyceraldehyde 3-phosphate. D-Glyceraldehyde 3-phosphate <=> Glycerone phosphate (R01015, EC 5.3.1.1). Catalysed by triosephosphate isomerase (TIM): FRZ67_00350.
(2) D-Glyceraldehyde 3-phosphate <=> 3-Phospho-D-glyceroyl phosphate. D-Glyceraldehyde 3-phosphate + Orthophosphate + NAD+ <=> 3-Phospho-D-glyceroyl phosphate + NADH + H+ (R01061, EC 1.2.1.12). Catalysed by glyceraldehyde 3-phosphate dehydrogenase (phosphorylating): FRZ67_18010, gap (FRZ67_21735).
(3) 3-Phospho-D-glyceroyl phosphate <=> 3-Phospho-D-glycerate. ATP + 3-Phospho-D-glycerate <=> ADP + 3-Phospho-D-glyceroyl phosphate (R01512, EC 2.7.2.3). Catalysed by phosphoglycerate kinase: FRZ67_21730.
(4) 3-Phospho-D-glycerate <=> 2-Phospho-D-glycerate. 2-Phospho-D-glycerate <=> 3-Phospho-D-glycerate (R01518, EC 5.4.2.12). Catalysed by 2,3-bisphosphoglycerate-independent phosphoglycerate mutase: FRZ67_12865.
(5) 2-Phospho-D-glycerate <=> Phosphoenolpyruvate. 2-Phospho-D-glycerate <=> Phosphoenolpyruvate + H2O (R00658, EC 4.2.1.11). Catalysed by enolase 1/2/3: FRZ67_09965.
(6) Phosphoenolpyruvate => Pyruvate. ATP + Pyruvate <=> ADP + Phosphoenolpyruvate (R00200, EC 2.7.1.40). Catalysed by pyruvate kinase: pyk (FRZ67_05140).

Threonine biosynthesis, aspartate => homoserine => threonine (module M00018, complete in this genome)
(1) L-Aspartate => 4-Phospho-L-aspartate. Reaction R00480 (FRZ67_00330, FRZ67_22395, thrA), as in step 1 of module M00527.
(2) 4-Phospho-L-aspartate => L-Aspartate 4-semialdehyde. Reaction R02291 (FRZ67_14485), as in step 2 of module M00527.
(3) L-Aspartate 4-semialdehyde => L-Homoserine. L-Homoserine + NAD+ <=> L-Aspartate 4-semialdehyde + NADH + H+ (R01773, EC 1.1.1.3). Catalysed by homoserine dehydrogenase: FRZ67_00695; bifunctional aspartokinase / homoserine dehydrogenase 1: thrA. Alternatively: L-Homoserine + NADP+ <=> L-Aspartate 4-semialdehyde + NADPH + H+ (R01775, EC 1.1.1.3). Catalysed by homoserine dehydrogenase: FRZ67_00695; bifunctional aspartokinase / homoserine dehydrogenase 1: thrA.
(4) L-Homoserine => O-Phospho-L-homoserine. ATP + L-Homoserine <=> ADP + O-Phospho-L-homoserine (R01771, EC 2.7.1.39). Catalysed by homoserine kinase: FRZ67_04220.
(5) O-Phospho-L-homoserine => L-Threonine. O-Phospho-L-homoserine + H2O <=> L-Threonine + Orthophosphate (R01466, EC 4.2.3.1). Catalysed by threonine synthase: thrC (FRZ67_04225).

Pentose phosphate pathway, non-oxidative phase, fructose-6P => ribose-5P (module M00007, complete in this genome)
(1) D-Fructose 6-phosphate + D-Glyceraldehyde 3-phosphate <=> D-Erythrose 4-phosphate + D-Xylulose 5-phosphate (R01067, EC 2.2.1.1). Catalysed by transketolase: FRZ67_12510, FRZ67_13200, tkt (FRZ67_18200).
(2) D-Erythrose 4-phosphate + D-Fructose 6-phosphate <=> Sedoheptulose 7-phosphate + D-Glyceraldehyde 3-phosphate. Sedoheptulose 7-phosphate + D-Glyceraldehyde 3-phosphate <=> D-Erythrose 4-phosphate + D-Fructose 6-phosphate (R08575, EC 2.2.1.2). Catalysed by transaldolase: fsa (FRZ67_04150).
(3) Sedoheptulose 7-phosphate + D-Glyceraldehyde 3-phosphate <=> D-Ribose 5-phosphate + D-Xylulose 5-phosphate (R01641, EC 2.2.1.1). Catalysed by transketolase: FRZ67_12510, FRZ67_13200, tkt.
(4) D-Xylulose 5-phosphate <=> D-Ribulose 5-phosphate. D-Ribulose 5-phosphate <=> D-Xylulose 5-phosphate (R01529, EC 5.1.3.1). Catalysed by ribulose-phosphate 3-epimerase: FRZ67_07805.
(5) D-Ribulose 5-phosphate <=> D-Ribose 5-phosphate. D-Ribose 5-phosphate <=> D-Ribulose 5-phosphate (R01056, EC 5.3.1.6). Catalysed by ribose 5-phosphate isomerase A: rpiA (FRZ67_07370); ribose 5-phosphate isomerase B: rpiB (FRZ67_09235).

Isoleucine biosynthesis, pyruvate => 2-oxobutanoate (module M00535, complete in this genome)
(1) Pyruvate => (R)-2-Methylmalate. Acetyl-CoA + Pyruvate + H2O <=> (R)-2-Methylmalate + CoA (R07399, EC 2.3.3.21). Catalysed by (R)-citramalate synthase: FRZ67_08455.
(2) (R)-2-Methylmalate => 2-Methylmaleate. (R)-2-Methylmalate <=> 2-Methylmaleate + H2O (R03896, EC 4.2.1.35). Catalysed by 3-isopropylmalate/(R)-2-methylmalate dehydratase large subunit: leuC (FRZ67_08465); 3-isopropylmalate/(R)-2-methylmalate dehydratase small subunit: leuD (FRZ67_08460).
(3) 2-Methylmaleate => D-erythro-3-Methylmalate. 2-Methylmaleate + H2O <=> D-erythro-3-Methylmalate (R03898, EC 4.2.1.35). Catalysed by 3-isopropylmalate/(R)-2-methylmalate dehydratase large subunit: leuC; 3-isopropylmalate/(R)-2-methylmalate dehydratase small subunit: leuD.
(4) D-erythro-3-Methylmalate => 2-Oxobutanoate. 2-Oxobutanoate + CO2 + NADH + H+ <=> D-erythro-3-Methylmalate + NAD+ (R00994, EC 1.1.1.85). Catalysed by 3-isopropylmalate dehydrogenase: leuB (FRZ67_07280), leuB (FRZ67_08445).

Citrate cycle, first carbon oxidation, oxaloacetate => 2-oxoglutarate (module M00010, complete in this genome)
(1) Oxaloacetate + Acetyl-CoA => Citrate. Citrate + CoA <=> Acetyl-CoA + H2O + Oxaloacetate (R00351, EC 2.3.3.1). Catalysed by citrate synthase: FRZ67_08080.
(2) Citrate => Isocitrate. Citrate <=> cis-Aconitate + H2O (R01325, EC 4.2.1.3). Catalysed by aconitate hydratase A / 2-methylisocitrate dehydratase: FRZ67_16730. Then: Isocitrate <=> cis-Aconitate + H2O (R01900, EC 4.2.1.3). Catalysed by aconitate hydratase A / 2-methylisocitrate dehydratase: FRZ67_16730. Alternatively: Citrate <=> Isocitrate (R01324, EC 4.2.1.3). Catalysed by aconitate hydratase A / 2-methylisocitrate dehydratase: FRZ67_16730.
(3) Isocitrate => 2-Oxoglutarate. Isocitrate + NADP+ <=> Oxalosuccinate + NADPH + H+ (R01899, EC 1.1.1.42). Catalysed by isocitrate dehydrogenase: FRZ67_06140, FRZ67_08130, FRZ67_13445. Then: Oxalosuccinate <=> 2-Oxoglutarate + CO2 (R00268, EC 1.1.1.42). Catalysed by isocitrate dehydrogenase: FRZ67_06140, FRZ67_08130, FRZ67_13445. Alternatively: Isocitrate + NADP+ <=> 2-Oxoglutarate + CO2 + NADPH + H+ (R00267, EC 1.1.1.42). Catalysed by isocitrate dehydrogenase: FRZ67_06140, FRZ67_08130, FRZ67_13445.

Cysteine biosynthesis, serine => cysteine (module M00021, complete in this genome)
(1) L-Serine => O-Acetyl-L-serine. L-Serine + Acetyl-CoA <=> O-Acetyl-L-serine + CoA (R00586, EC 2.3.1.30). Catalysed by serine O-acetyltransferase: FRZ67_06350, FRZ67_15075.
(2) O-Acetyl-L-serine + Hydrogen sulfide => L-Cysteine. O-Acetyl-L-serine + Hydrogen sulfide <=> L-Cysteine + Acetate (R00897, EC 2.5.1.47). Catalysed by cysteine synthase: cysK (FRZ67_06345).

Lysine biosynthesis, succinyl-DAP pathway, aspartate => lysine (module M00016, partly present)
(1) L-Aspartate => 4-Phospho-L-aspartate. Reaction R00480 (FRZ67_00330, FRZ67_22395, thrA), as in step 1 of module M00527.
(2) 4-Phospho-L-aspartate => L-Aspartate 4-semialdehyde. Reaction R02291 (FRZ67_14485), as in step 2 of module M00527.
(3) L-Aspartate 4-semialdehyde => (2S,4S)-4-Hydroxy-2,3,4,5-tetrahydrodipicolinate. Reaction R10147 (FRZ67_19455), as in step 3 of module M00527.
(4) (2S,4S)-4-Hydroxy-2,3,4,5-tetrahydrodipicolinate => 2,3,4,5-Tetrahydrodipicolinate. Reaction R04198 (dapB), as in step 4 of module M00527. Alternatively: Reaction R04199 (dapB), as in step 4 of module M00527.
(5) 2,3,4,5-Tetrahydrodipicolinate => N-Succinyl-2-L-amino-6-oxoheptanedioate. Succinyl-CoA + 2,3,4,5-Tetrahydrodipicolinate + H2O <=> CoA + N-Succinyl-2-L-amino-6-oxoheptanedioate (R04365, EC 2.3.1.117). Catalysed by 2,3,4,5-tetrahydropyridine-2,6-dicarboxylate N-succinyltransferase: FRZ67_17350.
(6) N-Succinyl-2-L-amino-6-oxoheptanedioate => N-Succinyl-LL-2,6-diaminoheptanedioate. N-Succinyl-LL-2,6-diaminoheptanedioate + 2-Oxoglutarate <=> N-Succinyl-2-L-amino-6-oxoheptanedioate + L-Glutamate (R04475, EC 2.6.1.17). Catalysed by acetylornithine/N-succinyldiaminopimelate aminotransferase: FRZ67_13510.
(7) N-Succinyl-LL-2,6-diaminoheptanedioate => LL-2,6-Diaminoheptanedioate. Reaction R02734. No gene is listed for this step.
(8) LL-2,6-Diaminoheptanedioate => meso-2,6-Diaminoheptanedioate. Reaction R02735 (FRZ67_20560), as in step 6 of module M00527.
(9) meso-2,6-Diaminoheptanedioate => L-Lysine. Reaction R00451 (lysA), as in step 7 of module M00527.

Methionine biosynthesis, aspartate => homoserine => methionine (module M00017, partly present)
(1) L-Aspartate => 4-Phospho-L-aspartate. Reaction R00480 (FRZ67_00330, FRZ67_22395, thrA), as in step 1 of module M00527.
(2) 4-Phospho-L-aspartate => L-Aspartate 4-semialdehyde. Reaction R02291 (FRZ67_14485), as in step 2 of module M00527.
(3) L-Aspartate 4-semialdehyde => L-Homoserine. Reaction R01773 (FRZ67_00695, thrA), as in step 3 of module M00018. Alternatively: Reaction R01775 (FRZ67_00695, thrA), as in step 3 of module M00018.
(4) L-Homoserine => O-Succinyl-L-homoserine. Succinyl-CoA + L-Homoserine <=> CoA + O-Succinyl-L-homoserine (R01777, EC 2.3.1.46). Catalysed by homoserine O-acetyltransferase/O-succinyltransferase: metX (FRZ67_00700).
(5) O-Succinyl-L-homoserine => L-Cystathionine. Reaction R03260. No gene is listed for this step.
(6) From the product of step 3: L-Homoserine => O-Phospho-L-homoserine. Reaction R01771 (FRZ67_04220), as in step 4 of module M00018.
(7) O-Phospho-L-homoserine => L-Cystathionine. Reaction R13363. No gene is listed for this step.
(8) L-Cystathionine => L-Homocysteine. L-Cystathionine + H2O <=> L-Homocysteine + Ammonia + Pyruvate (R01286, EC 4.4.1.13). Catalysed by cysteine-S-conjugate beta-lyase: FRZ67_00710, FRZ67_04100, FRZ67_12030.
(9) L-Homocysteine => L-Methionine. 5-Methyltetrahydrofolate + L-Homocysteine <=> Tetrahydrofolate + L-Methionine (R00946, EC 2.1.1.13). Catalysed by 5-methyltetrahydrofolate--homocysteine methyltransferase: FRZ67_15025, metH (FRZ67_15030).

Arginine biosynthesis, glutamate => acetylcitrulline => arginine (module M00845, partly present)
(1) L-Glutamate => N-Acetyl-L-glutamate. Reaction R00259. No gene is listed for this step.
(2) N-Acetyl-L-glutamate => N-Acetyl-L-glutamate 5-phosphate. ATP + N-Acetyl-L-glutamate <=> ADP + N-Acetyl-L-glutamate 5-phosphate (R02649, EC 2.7.2.8). Catalysed by acetylglutamate kinase: argB (FRZ67_13500).
(3) N-Acetyl-L-glutamate 5-phosphate => N-Acetyl-L-glutamate 5-semialdehyde. N-Acetyl-L-glutamate 5-semialdehyde + Orthophosphate + NADP+ <=> N-Acetyl-L-glutamate 5-phosphate + NADPH + H+ (R03443, EC 1.2.1.38). Catalysed by N-acetyl-gamma-glutamyl-phosphate reductase: FRZ67_13515.
(4) N-Acetyl-L-glutamate 5-semialdehyde => N-Acetylornithine. N-Acetylornithine + 2-Oxoglutarate <=> N-Acetyl-L-glutamate 5-semialdehyde + L-Glutamate (R02283, EC 2.6.1.11). Catalysed by acetylornithine/N-succinyldiaminopimelate aminotransferase: FRZ67_13510.
(5) N-Acetylornithine + Carbamoyl phosphate => N-Acetyl-L-citrulline. Reaction R07245. No gene is listed for this step.
(6) N-Acetyl-L-citrulline => L-Citrulline. N-Acetyl-L-citrulline + H2O <=> Acetate + L-Citrulline (R09107, EC 3.5.1.16). Catalysed by acetylornithine deacetylase: FRZ67_13495.
(7) L-Citrulline + L-Aspartate => N-(L-Arginino)succinate. ATP + L-Citrulline + L-Aspartate <=> AMP + Diphosphate + N-(L-Arginino)succinate (R01954, EC 6.3.4.5). Catalysed by argininosuccinate synthase: argG (FRZ67_13525).
(8) N-(L-Arginino)succinate => L-Arginine + Fumarate. N-(L-Arginino)succinate <=> Fumarate + L-Arginine (R01086, EC 4.3.2.1). Catalysed by argininosuccinate lyase: argH (FRZ67_13490).

Shikimate pathway, phosphoenolpyruvate + erythrose-4P => chorismate (module M00022, partly present)
(1) Phosphoenolpyruvate + D-Erythrose 4-phosphate => 2-Dehydro-3-deoxy-D-arabino-heptonate 7-phosphate. Reaction R01826. No gene is listed for this step.
(2) 2-Dehydro-3-deoxy-D-arabino-heptonate 7-phosphate => 3-Dehydroquinate. 2-Dehydro-3-deoxy-D-arabino-heptonate 7-phosphate <=> 3-Dehydroquinate + Orthophosphate (R03083, EC 4.2.3.4). Catalysed by 3-dehydroquinate synthase: aroB (FRZ67_07030).
(3) 3-Dehydroquinate => 3-Dehydroshikimate. 3-Dehydroquinate <=> 3-Dehydroshikimate + H2O (R03084, EC 4.2.1.10). Catalysed by 3-dehydroquinate dehydratase II: aroQ (FRZ67_05175).
(4) 3-Dehydroshikimate => Shikimate. Reaction R02413. No gene is listed for this step.
(5) Shikimate => Shikimate 3-phosphate. ATP + Shikimate <=> ADP + Shikimate 3-phosphate (R02412, EC 2.7.1.71). Catalysed by shikimate kinase: FRZ67_16135.
(6) Shikimate 3-phosphate => 5-O-(1-Carboxyvinyl)-3-phosphoshikimate. Phosphoenolpyruvate + Shikimate 3-phosphate <=> Orthophosphate + 5-O-(1-Carboxyvinyl)-3-phosphoshikimate (R03460, EC 2.5.1.19). Catalysed by 3-phosphoshikimate 1-carboxyvinyltransferase: aroA (FRZ67_07025).
(7) 5-O-(1-Carboxyvinyl)-3-phosphoshikimate => Chorismate. 5-O-(1-Carboxyvinyl)-3-phosphoshikimate <=> Chorismate + Orthophosphate (R01714, EC 4.2.3.5). Catalysed by chorismate synthase: FRZ67_07015.

Phenylalanine biosynthesis, chorismate => phenylpyruvate => phenylalanine (module M00024, partly present)
(1) Chorismate <=> Prephenate (R01715, EC 5.4.99.5). Catalysed by chorismate mutase: FRZ67_07035.
(2) Prephenate => Phenylpyruvate. Prephenate <=> Phenylpyruvate + H2O + CO2 (R01373, EC 4.2.1.51). Catalysed by prephenate dehydratase: FRZ67_07060.
(3) Phenylpyruvate => L-Phenylalanine. L-Phenylalanine + 2-Oxoglutarate <=> Phenylpyruvate + L-Glutamate (R00694, EC 2.6.1.1, 2.6.1.9). Catalysed by aspartate aminotransferase: FRZ67_02980, FRZ67_20250; histidinol-phosphate aminotransferase: hisC.

Tyrosine biosynthesis, chorismate => HPP => tyrosine (module M00025, partly present)
(1) Chorismate => Prephenate. Reaction R01715 (FRZ67_07035), as in step 1 of module M00024.
(2) Prephenate => 3-(4-Hydroxyphenyl)pyruvate. Prephenate + NAD+ <=> 3-(4-Hydroxyphenyl)pyruvate + CO2 + NADH + H+ (R01728, EC 1.3.1.12). Catalysed by prephenate dehydrogenase: FRZ67_07050.
(3) 3-(4-Hydroxyphenyl)pyruvate => L-Tyrosine. L-Tyrosine + 2-Oxoglutarate <=> 3-(4-Hydroxyphenyl)pyruvate + L-Glutamate (R00734, EC 2.6.1.1, 2.6.1.9). Catalysed by aspartate aminotransferase: FRZ67_02980, FRZ67_20250; histidinol-phosphate aminotransferase: hisC.

Serine biosynthesis, glycerate-3P => serine (module M00020, partly present)
(1) 3-Phospho-D-glycerate <=> 3-Phosphonooxypyruvate. 3-Phospho-D-glycerate + NAD+ <=> 3-Phosphonooxypyruvate + NADH + H+ (R01513, EC 1.1.1.95). Catalysed by D-3-phosphoglycerate dehydrogenase / 2-oxoglutarate reductase: FRZ67_09770, serA (FRZ67_22950).
(2) 3-Phosphonooxypyruvate <=> O-Phospho-L-serine. O-Phospho-L-serine + 2-Oxoglutarate <=> 3-Phosphonooxypyruvate + L-Glutamate (R04173, EC 2.6.1.52). Catalysed by phosphoserine aminotransferase: serC (FRZ67_11325).
(3) O-Phospho-L-serine => L-Serine. Reaction R00582. No gene is listed for this step.

Formaldehyde assimilation, ribulose monophosphate pathway (module M00345, partly present)
(1) D-Ribulose 5-phosphate + Formaldehyde <=> D-arabino-Hex-3-ulose 6-phosphate. Reaction R05338. No gene is listed for this step.
(2) D-arabino-Hex-3-ulose 6-phosphate <=> D-Fructose 6-phosphate. Reaction R05339. No gene is listed for this step.
(3) D-Fructose 6-phosphate <=> D-Fructose 1,6-bisphosphate. ATP + D-Fructose 6-phosphate <=> ADP + D-Fructose 1,6-bisphosphate (R00756, EC 2.7.1.11). Catalysed by 6-phosphofructokinase 1: pfkA (FRZ67_05135); 6-phosphofructokinase 2: FRZ67_00950.
(4) D-Fructose 1,6-bisphosphate <=> D-Glyceraldehyde 3-phosphate. D-Fructose 1,6-bisphosphate <=> Glycerone phosphate + D-Glyceraldehyde 3-phosphate (R01068, EC 4.1.2.13). Catalysed by fructose-bisphosphate aldolase, class II: fbaA (FRZ67_20510); fructose-bisphosphate aldolase, class I: FRZ67_15965.

Further reactions
- L-Threonine => 2-Oxobutanoate. L-Threonine <=> 2-Oxobutanoate + Ammonia (R00996, EC 4.3.1.19). Catalysed by threonine dehydratase: ilvA (FRZ67_07325).
- L-Methionine => S-Adenosyl-L-methionine. Orthophosphate + Diphosphate + S-Adenosyl-L-methionine <=> ATP + L-Methionine + H2O (R00177, EC 2.5.1.6). Catalysed by S-adenosylmethionine synthetase: FRZ67_17715.
- N-Acetylornithine => L-Ornithine. N-Acetylornithine + H2O <=> Acetate + L-Ornithine (R00669, EC 3.5.1.16). Catalysed by acetylornithine deacetylase: FRZ67_13495.
- (S)-1-Pyrroline-5-carboxylate => L-Proline. L-Proline + NADP+ <=> (S)-1-Pyrroline-5-carboxylate + NADPH + H+ (R01251, EC 1.5.1.2). Catalysed by pyrroline-5-carboxylate reductase: proC (FRZ67_15750).
- L-Arogenate => L-Phenylalanine. L-Arogenate <=> L-Phenylalanine + H2O + CO2 (R00691, EC 4.2.1.51). Catalysed by prephenate dehydratase: FRZ67_07060.
- L-Serine + L-Homocysteine => L-Cystathionine. L-Serine + L-Homocysteine <=> L-Cystathionine + H2O (R01290, EC 4.2.1.22). Catalysed by cystathionine beta-synthase: FRZ67_20485.
- D-Ribose 5-phosphate => 5-Phospho-alpha-D-ribose 1-diphosphate. ATP + D-Ribose 5-phosphate <=> AMP + 5-Phospho-alpha-D-ribose 1-diphosphate (R01049, EC 2.7.6.1). Catalysed by ribose-phosphate pyrophosphokinase: FRZ67_00495, FRZ67_18435.
- 3-Methyl-2-oxobutanoic acid => alpha-Isopropylmalate. alpha-Isopropylmalate + CoA <=> Acetyl-CoA + 3-Methyl-2-oxobutanoic acid + H2O (R01213, EC 2.3.3.13). Catalysed by 2-isopropylmalate synthase: FRZ67_07260.
- alpha-Isopropylmalate => (2R,3S)-3-Isopropylmalate. (2R,3S)-3-Isopropylmalate <=> alpha-Isopropylmalate (R10170, EC 4.2.1.33). Catalysed by 3-isopropylmalate/(R)-2-methylmalate dehydratase large subunit: leuC; 3-isopropylmalate/(R)-2-methylmalate dehydratase small subunit: leuD.
- (2R,3S)-3-Isopropylmalate => 4-Methyl-2-oxopentanoate. (2R,3S)-3-Isopropylmalate + NAD+ <=> 4-Methyl-2-oxopentanoate + CO2 + NADH + H+ (R10052, EC 1.1.1.85). Catalysed by 3-isopropylmalate dehydrogenase: leuB.
- L-Aspartate <=> Oxaloacetate. L-Aspartate + 2-Oxoglutarate <=> Oxaloacetate + L-Glutamate (R00355, EC 2.6.1.1). Catalysed by aspartate aminotransferase: FRZ67_02980, FRZ67_20250.
- L-Aspartate => L-Asparagine. ATP + L-Aspartate + L-Glutamine + H2O <=> AMP + Diphosphate + L-Asparagine + L-Glutamate (R00578, EC 6.3.5.4). Catalysed by asparagine synthase (glutamine-hydrolysing): asnB (FRZ67_11800), asnB (FRZ67_17900).
- L-Glutamate => L-Glutamine. ATP + L-Glutamate + Ammonia <=> ADP + Orthophosphate + L-Glutamine (R00253, EC 6.3.1.2). Catalysed by glutamine synthetase: FRZ67_00780, FRZ67_13555, FRZ67_13560.
- L-Glutamine => L-Glutamate. 2 L-Glutamate + NADP+ <=> L-Glutamine + 2-Oxoglutarate + NADPH + H+ (R00114, EC 1.4.1.13). Catalysed by glutamate synthase (NADPH) large chain: gltB (FRZ67_07105); glutamate synthase (NADPH) small chain: FRZ67_07100.
- L-Threonine <=> Glycine. L-Threonine <=> Glycine + Acetaldehyde (R00751, EC 4.1.2.48). Catalysed by threonine aldolase: FRZ67_05085.
- Glycine <=> L-Serine. 5,10-Methylenetetrahydrofolate + Glycine + H2O <=> Tetrahydrofolate + L-Serine (R00945, EC 2.1.2.1). Catalysed by glycine hydroxymethyltransferase: FRZ67_21580.
- L-Serine => Pyruvate. L-Serine <=> Pyruvate + Ammonia (R00220, EC 4.3.1.17, 4.3.1.19). Catalysed by L-serine dehydratase: FRZ67_02995; threonine dehydratase: ilvA.
- (S)-1-Pyrroline-5-carboxylate => L-Proline. L-Proline + NAD+ <=> (S)-1-Pyrroline-5-carboxylate + NADH + H+ (R01248, EC 1.5.1.2). Catalysed by pyrroline-5-carboxylate reductase: proC.
- O-Phospho-L-serine => L-Cysteine. O-Phospho-L-serine + Hydrogen sulfide <=> L-Cysteine + Orthophosphate (R07274, EC 2.5.1.47). Catalysed by cysteine synthase: cysK.
- O-Acetyl-L-serine => S-Sulfo-L-cysteine. O-Acetyl-L-serine + Thiosulfate <=> S-Sulfo-L-cysteine + Acetate (R03132, EC 2.5.1.144). Catalysed by S-sulfo-L-cysteine synthase (O-acetyl-L-serine-dependent): cysM (FRZ67_01540).
- L-Histidinol => L-Histidine. L-Histidinol + 2 NAD+ + H2O <=> L-Histidine + 2 NADH + 2 H+ (R01158, EC 1.1.1.23). Catalysed by histidinol dehydrogenase: hisD.
- L-Leucine <=> 4-Methyl-2-oxopentanoate. L-Leucine + 2-Oxoglutarate <=> 4-Methyl-2-oxopentanoate + L-Glutamate (R01090, EC 2.6.1.42). Catalysed by branched-chain amino acid aminotransferase: FRZ67_07285, FRZ67_07495, FRZ67_08705.

Modules complete in this genome
- Lysine biosynthesis, DAP aminotransferase pathway, aspartate => lysine (M00527)
- Valine/isoleucine biosynthesis, pyruvate => valine / 2-oxobutanoate => isoleucine (M00019)
- Cysteine biosynthesis, serine => cysteine (M00021)
- Tryptophan biosynthesis, chorismate => tryptophan (M00023)
- Histidine biosynthesis, PRPP => histidine (M00026)
- Citrate cycle, first carbon oxidation, oxaloacetate => 2-oxoglutarate (M00010)
- Glycolysis, core module involving three-carbon compounds (M00002)
- PRPP biosynthesis, ribose-5P => PRPP (M00005)
- Pentose phosphate pathway, non-oxidative phase, fructose-6P => ribose-5P (M00007)
- Threonine biosynthesis, aspartate => homoserine => threonine (M00018)
- Isoleucine biosynthesis, pyruvate => 2-oxobutanoate (M00535)
- Isoleucine biosynthesis, threonine => 2-oxobutanoate => isoleucine (M00570)
- Leucine biosynthesis, 2-oxoisovalerate => 2-oxoisocaproate (M00432)
